AGORA2 Cutibacterium acnes HL036PA2: Glycolysis/gluconeogenesis
Organism: Cutibacterium acnes HL036PA2
34 reactions and 54 genes.

reaction | equation | compartment | EC | gene rule | PMID
6PHBG: 6-phospho-beta-glucosidase | H2O + Salicin 6-phosphate => 2-(Hydroxymethyl)phenol + D-Glucose 6-phosphate | cytosol | 3.2.1.86 | WP_002515923.1 or HMPREF9605_RS03170 or HMPREF9605_RS10420 or WP_002529967.1 | -
G6PI: alpha-D-Glucose 6-phosphate ketol-isomerase | D-Glucose 6-phosphate <=> beta-D-glucose 6-phosphate | cytosol | 5.3.1.9 | WP_002516362.1 or HMPREF9605_RS07830 | -
G6PI3: beta-D-Glucose 6-phosphate ketol-isomerase | beta-D-glucose 6-phosphate <=> D-Fructose 6-phosphate | cytosol | 5.3.1.9 | HMPREF9605_RS07830 or WP_002516362.1 | -
PFK: Phosphofructokinase | ATP + D-Fructose 6-phosphate => ADP + D-Fructose 1,6-bisphosphate + H+ | cytosol | 2.7.1.11 | 765107.3.178_22.peg or 765107.3.857_24.peg | -
FBA: Fructose-Bisphosphate Aldolase | D-Fructose 1,6-bisphosphate <=> Dihydroxyacetone phosphate + Glyceraldehyde 3-phosphate | cytosol | 4.1.2.13 | 765107.3.795_4.peg or 765107.3.807_5.peg | -
TPI: Triose-Phosphate Isomerase | Dihydroxyacetone phosphate <=> Glyceraldehyde 3-phosphate | cytosol | 5.3.1.1 | 765107.3.2044_45.peg | -
GAPD: Glyceraldehyde-3-Phosphate Dehydrogenase | Glyceraldehyde 3-phosphate + NAD+ + phosphate <=> 3-Phospho-D-glyceroyl phosphate + H+ + NADH | cytosol | 1.2.1.12, 1.2.1.59 | 765107.3.2046_11.peg | -
DPGM: Diphosphoglyceromutase | 3-Phospho-D-glyceroyl phosphate <=> 2,3-bisphosphonato-D-glycerate(5-) + H+ | cytosol | 5.4.2.4 | WP_002516528.1 | -
PGK: Phosphoglycerate Kinase | 3-Phospho-D-glycerate + ATP <=> 3-Phospho-D-glyceroyl phosphate + ADP | cytosol | 2.7.2.3 | 765107.3.2045_30.peg | -
PFK(ppi): Pyrophosphate--fructose 6-phosphate 1-phosphotransferase, beta subunit (EC 2.7.1.90) | D-Fructose 6-phosphate + Diphosphate => D-Fructose 1,6-bisphosphate + H+ + phosphate | cytosol | 2.7.1.90 | 765107.3.1771_26.peg | -
PGI: Glucose-6-Phosphate Isomerase | D-Glucose 6-phosphate <=> D-Fructose 6-phosphate | cytosol | 5.3.1.9 | 765107.3.697_27.peg | -
PGMT: Phosphoglucomutase | D-Glucose 1-phosphate <=> D-Glucose 6-phosphate | cytosol | 5.4.2.2, 5.4.2.5, 5.4.2.8 | HMPREF9605_RS02975 | -
6PHBG2: Salicin 6 phosphate glucohydrolase | H2O + Salicin 6-phosphate => 2-(Hydroxymethyl)phenol + beta-D-glucose 6-phosphate | cytosol | 3.2.1.86 | (WP_002515923.1 or HMPREF9605_RS10420 or HMPREF9605_RS03170 or WP_002529967.1) or (WP_002529967.1 or HMPREF9605_RS03170 or HMPREF9605_RS10420 or WP_002515923.1) | -
AB6PGH: Arbutin 6-phosphate glucohydrolase | Arbutin 6-phosphate + H2O => D-Glucose 6-phosphate + Hydroquinone | cytosol | 3.2.1.86 | WP_002515923.1 or HMPREF9605_RS10420 or HMPREF9605_RS03170 or WP_002529967.1 | -
AB6PGH2: Arbutin 6-phosphate glucohydrolase | Arbutin 6-phosphate + H2O => beta-D-glucose 6-phosphate + Hydroquinone | cytosol | 3.2.1.86 | (HMPREF9605_RS10420 or HMPREF9605_RS03170 or WP_002529967.1 or WP_002515923.1) or (WP_002529967.1 or HMPREF9605_RS03170 or HMPREF9605_RS10420 or WP_002515923.1) | -
ALCD2x: alcohol dehydrogenase (ethanol) | Ethanol + NAD+ <=> Acetaldehyde + H+ + NADH | cytosol | 1.1.1.1, 1.1.1.71 | (HMPREF9605_RS02815 or WP_002529727.1 or WP_002515577.1 or HMPREF9605_RS10575 or HMPREF9605_RS08115 or HMPREF9605_RS07460) or (HMPREF9605_RS07460 or HMPREF9605_RS08115 or WP_002515577.1 or HMPREF9605_RS10575 or HMPREF9605_RS02815 or WP_002529727.1) | -
ALDD2x: Aldehyde Dehydrogenase (Acetaldehyde, NAD) | Acetaldehyde + H2O + NAD+ => Acetate + 2 H+ + NADH | cytosol | 1.2.1.3, 1.2.1.5 | WP_002516030.1 | -
ACS: Acetyl Coenzyme A Synthetase | Acetate + ATP + CoA => Acetyl-CoA + AMP + Diphosphate | cytosol | 6.2.1.1 | HMPREF9605_RS02015 or HMPREF9605_RS12765 or HMPREF9605_RS02010 | -
BGLA1: 6-phospho-beta-glucosidase | 6-Phospho-beta-D-glucosyl-(1,4)-D-glucose + H2O => D-Glucose 6-phosphate + D-glucose | cytosol | 3.2.1.86 | (HMPREF9605_RS10420 or HMPREF9605_RS03170 or WP_002529967.1 or WP_002515923.1) or (WP_002515923.1 or WP_002529967.1 or HMPREF9605_RS10420 or HMPREF9605_RS03170) | -
GALM1r: aldose 1-epimerase (glucose), reversible | beta D-glucose <=> D-glucose | cytosol | 5.1.3.3 | WP_002515534.1 or WP_002519486.1 or HMPREF9605_RS02510 | -
HEX1: Hexokinase (D-Glucose:ATP) | ATP + D-glucose => ADP + D-Glucose 6-phosphate + H+ | cytosol | 2.7.1.1, 2.7.1.2 | WP_002515305.1 | -
ENO: Enolase | D-Glycerate 2-phosphate <=> H2O + Phosphoenolpyruvate | cytosol | 4.2.1.11 | 765107.3.645_3.peg | -
PYK: Pyruvate Kinase | ADP + H+ + Phosphoenolpyruvate => ATP + Pyruvate | cytosol | 2.7.1.40 | 765107.3.2089_36.peg | -
PPDK: Pyruvate,phosphate dikinase. | ATP + phosphate + Pyruvate => AMP + H+ + Phosphoenolpyruvate + Diphosphate | cytosol | 2.7.9.1 | WP_002529713.1 or HMPREF9605_RS07520 | -
FRUK: fructose-1-phosphate kinase | ATP + D-Fructose 1-phosphate => ADP + D-Fructose 1,6-bisphosphate + H+ | cytosol | 2.7.1.56 | ((HMPREF9605_RS09995 or WP_002515850.1) and unknown gene) or (HMPREF9605_RS06695 or WP_002515823.1 or HMPREF9605_RS11005 or WP_002518187.1) | -
GLGC: glucose-1-phosphate adenylyltransferase | ATP + D-Glucose 1-phosphate + H+ => ADP alpha-D-glucoside(2-) + Diphosphate | cytosol | 2.7.7.27 | (WP_002515129.1 or HMPREF9605_RS00805) and unknown gene | -
HEXb: ATPD-glucose 6-phosphotransferase | ATP + beta D-glucose => ADP + beta-D-glucose 6-phosphate + H+ | cytosol | 2.7.1.1 | WP_002515305.1 | -
LDH_L2: Bifurcating L-Lactate Dehydrogenase | L-lactate [cytosol] + NAD+ [cytosol] => H+ [extracellular space] + NADH [cytosol] + Pyruvate [cytosol] | several | - | - | -
PDHc: pyruvate dehydrogenase (dihydrolipoamide dehydrogenase) | dihydrolipoamide + NAD+ => H+ + lipoamide + NADH | cytosol | 1.8.1.4 | HMPREF9605_RS05275 or (HMPREF9605_RS03575 or HMPREF9605_RS00010) | -
PEHL: 3-Phospho-D-erythronate hydro-lyase | 3-Phospho-D-erythronate <=> H2O + Phosphoenol-4-deoxy-3-tetrulosonate | cytosol | - | HMPREF9605_RS01975 or WP_002515608.1 | -
PFK_2: Phosphofructokinase | ATP + D-Tagatose 6-phosphate => ADP + H+ + D-Tagatose 1,6-biphosphate | cytosol | 2.7.1.11 | ((HMPREF9605_RS09995 or WP_002515850.1) and unknown gene) or (HMPREF9605_RS10250 or WP_011183599.1 or WP_002534437.1) or WP_002516739.1 or (HMPREF9605_RS06695 or WP_002515823.1 or WP_002518187.1 or HMPREF9605_RS11005) | -
PGM: Phosphoglycerate Mutase | D-Glycerate 2-phosphate <=> 3-Phospho-D-glycerate | cytosol | 5.4.2.1, 5.4.2.11, 5.4.2.12 | 765107.3.456_33.peg | -
GLY3PPH: D-Glycerate-3-phosphate phosphohydrolase | 3-Phospho-D-glycerate + H2O => D-glycerate + phosphate | cytosol | - | HMPREF9605_RS04380 | -
r0392: D-Glyceraldehyde:NAD+ Oxidoreductase Ec:1.2.1.3 | D-Glyceraldehyde + H2O + NAD+ <=> D-glycerate + 2 H+ + NADH | cytosol | 1.2.1.3 | WP_002516030.1 | -